AGORA2 Streptococcus mutans KK21: CoA synthesis
Organism: Streptococcus mutans KK21
11 reactions and 13 genes.

1. acyl-carrier protein synthase (ACPS1), EC 2.7.8.7
   apoprotein + CoA → acyl carrier protein + H+ + adenosine 3,5-bismonophosphate(4-)  (cytosol)
   Genes: D817_RS01450

2. Pantothenate Kinase (PNTK), EC 2.7.1.33
   ATP + (R)-Pantothenate → D-4-Phosphopantothenate + ADP + H+  (cytosol)
   Genes: D817_RS04640 or D817_RS04640

3. Phosphopantothenate-Cysteine Ligase (PPNCL3), EC 6.3.2.-, 6.3.2.5
   D-4-Phosphopantothenate + ATP + L-cysteine → N-((R)-4-Phosphopantothenoyl)-L-cysteine + AMP + H+ + Diphosphate  (cytosol)
   Genes: D817_RS04875

4. Phosphopantothenoylcysteine Decarboxylase (PPCDC), EC 4.1.1.36
   N-((R)-4-Phosphopantothenoyl)-L-cysteine + H+ → CO2 + Pantetheine 4-phosphate  (cytosol)
   Genes: D817_RS04875 and (coaC [WP_002262265.1] or D817_RS04870)

5. Phosphopantetheine Adenylyltransferase (Ec 2.7.7.3) (PTPAT)
   ATP + H+ + Pantetheine 4-phosphate → Dephospho-CoA + Diphosphate  (cytosol)
   Genes: WP_002262038.1 or D817_RS07330

6. Dephospho Coenzyme A Kinase (DPCOAK), EC 2.7.1.24
   ATP + Dephospho-CoA → ADP + CoA + H+  (cytosol)
   Genes: WP_002310474.1 or D817_RS02520

7. ATP:Pantothenate 4-Phosphotransferase (r0578), EC 2.7.1.33
   ATP + pantetheine ⇌ ADP + H+ + Pantetheine 4-phosphate  (cytosol)
   Genes: D817_RS04640

8. (R)-4-Phosphopantothenate:L-Cysteine Ligase Ec:6.3.2.5 (r0671)
   D-4-Phosphopantothenate + CTP + L-cysteine → N-((R)-4-Phosphopantothenoyl)-L-cysteine + CMP + H+ + Diphosphate  (cytosol)
   Genes: D817_RS04875

9. 2 dehydropantoate formaldehyde lyase 3 methyl 2 oxobutanoate forming (2DHPL)
   2-Dehydropantoate ⇌ 3-methyl-2-oxobutanoate + formaldehyde  (cytosol)
   Genes: D817_RS09475

10. 3-methyl-2-oxobutanoate hydroxymethyltransferase (MOHMT), EC 2.1.2.11
   3-methyl-2-oxobutanoate + H2O + 5,10-Methylenetetrahydrofolate → 2-Dehydropantoate + 5,6,7,8-Tetrahydrofolate  (cytosol)
   Genes: D817_RS09475

11. 2 dehydropantoate 2 reductase (DPRr), EC 1.1.1.169
   2-Dehydropantoate + H+ + NADPH ⇌ NADP+ + (R)-Pantoate  (cytosol)
   Genes: (ilvC [WP_002262760.1] or D817_RS08605) or WP_002263532.1 or WP_002263532.1